Folate biosynthesis in Arabidopsis thaliana
Subsystem of Published model AraGEM, a genome-scale metabolic model of Arabidopsis thaliana. It holds 16 reactions and 26 genes.
The model file names no subsystems; reactions are grouped by the subsystem or pathway that their identifiers have in BiGG, VMH, KEGG or MetaCyc, so a group may be only a fragment of its pathway.

- Tetrahydrofolyl-[Glu](n) => Poly-L-glutamate + Tetrahydrofolate in the cytosol. gamma-glutamyl hydrolase, putative / gamma-Glu-X carboxypeptidase, putative / conjugase, putative, encoded by GGH3 [AT1G78670] or GGH2 [AT1G78680].
- ATP_c + L-Glutamate_c + Tetrahydrofolate <=> ADP_c + Orthophosphate_c + Tetrahydrofolyl-[Glu](2) in the cytosol. folylpolyglutamate synthase (fpgs2), encoded by GLA1 [AT5G41480].
- ATP_c + L-Glutamate_c <=> ADP_c + Orthophosphate_c in the cytosol. folylpolyglutamate synthase (fpgs2), encoded by GLA1 [AT5G41480].
- Chorismate + L-Glutamine_c => 4-Amino-4-deoxychorismate + L-Glutamate_c in the cytosol. aminodeoxychorismate synthase, encoded by emb1997 [AT2G28880].
- 4-Amino-4-deoxychorismate => 4-Aminobenzoate + Pyruvate_c in the cytosol. aminodeoxychorismate lyase, encoded by ADCL [AT5G57850].
- 2-Amino-7,8-dihydro-4-hydroxy-6-(diphosphooxymethyl)pteridine + 4-Aminobenzoate <=> Dihydropteroate + Pyrophosphate_c in the cytosol. dihydropteroate synthase, encoded by AT4G30000.
- ATP_c + Dihydropteroate + L-Glutamate_c => ADP_c + Dihydrofolate + Orthophosphate_c in the cytosol. folylpolyglutamate synthase (fpgs2), no gene assigned.
- 2-Amino-7,8-dihydro-4-hydroxy-6-(diphosphooxymethyl)pteridine + 4-Aminobenzoate => Dihydropteroate + Pyrophosphate_c in the cytosol. 2-Amino-4-hydroxy-6-hydroxymethyl-7,8-dihydropteridine:4-, no gene assigned.
- 2-Amino-4-hydroxy-6-(D-erythro-1,2,3-trihydroxypropyl)-7,8-dihydropteridine => 2-Amino-4-hydroxy-6-hydroxymethyl-7,8-dihydropteridine + Glycolaldehyde in the cytosol. dihydroneopterin aldolase, putative, encoded by FOLB1 [AT3G11750].
- 2-Amino-4-hydroxy-6-hydroxymethyl-7,8-dihydropteridine + ATP_c <=> 2-Amino-7,8-dihydro-4-hydroxy-6-(diphosphooxymethyl)pteridine + AMP_c in the cytosol. HPPK, 2-amino-4-hydroxy-6-hydroxymethyldihydropteridine diphosphokinase, encoded by AT4G30000.
- Dihydroneopterin phosphate + H2O_c => 2-Amino-4-hydroxy-6-(D-erythro-1,2,3-trihydroxypropyl)-7,8-dihydropteridine + Orthophosphate_c in the cytosol. DNA repair protein / transcription factor protein (UVH6), encoded by UVH6 [AT1G03190] or emb2411 [AT1G08840] or RECQ4A [AT1G10930] or emb1507 [AT1G20960] or AT1G27880 or RECQL2 [AT1G31360] or FANCM [AT1G35530] or emb1688 [AT1G67440] or AT1G79890 or AT2G01440 or CHR5 [AT2G13370] or AT2G33730 or RAD54 [AT3G19210] or LOS4 [AT3G53110] or XPB2 [AT5G41360] or AT5G51280 or AT5G61140 or AT5G67630.
- 2-Amino-4-hydroxy-6-(erythro-1,2,3-trihydroxypropyl)dihydropteridine triphosphate + H2O_c => Dihydroneopterin phosphate + Pyrophosphate_c in the cytosol. DNA repair protein / transcription factor protein (UVH6), encoded by UVH6 [AT1G03190] or emb2411 [AT1G08840] or RECQ4A [AT1G10930] or emb1507 [AT1G20960] or AT1G27880 or RECQL2 [AT1G31360] or FANCM [AT1G35530] or emb1688 [AT1G67440] or AT1G79890 or AT2G01440 or CHR5 [AT2G13370] or AT2G33730 or RAD54 [AT3G19210] or LOS4 [AT3G53110] or XPB2 [AT5G41360] or AT5G51280 or AT5G61140 or AT5G67630.
- GTP_c + H2O_c => Formamidopyrimidine nucleoside triphosphate in the cytosol. GTP cyclohydrolase I, encoded by AT3G07270.
- Formamidopyrimidine nucleoside triphosphate + H2O_c => 2,5-Diaminopyrimidine nucleoside triphosphate + Formate in the cytosol. GTP cyclohydrolase I, encoded by AT3G07270.
- 2,5-Diaminopyrimidine nucleoside triphosphate => 2,5-Diamino-6-(5'-triphosphoryl-3',4'-trihydroxy-2'-oxopentyl)-amino-4-oxopyrimidine in the cytosol. GTP cyclohydrolase I, encoded by AT3G07270.
- 2,5-Diamino-6-(5'-triphosphoryl-3',4'-trihydroxy-2'-oxopentyl)-amino-4-oxopyrimidine => 2-Amino-4-hydroxy-6-(erythro-1,2,3-trihydroxypropyl)dihydropteridine triphosphate + H2O_c in the cytosol. GTP cyclohydrolase I, encoded by AT3G07270.

Genes: GLA1, FOLB1, GGH3, GGH2, UVH6, emb2411, RECQ4A, emb1507, AT1G27880, RECQL2, FANCM, emb1688, AT1G79890, AT2G01440, CHR5, AT2G33730, RAD54, LOS4, XPB2, AT5G51280, AT5G61140, AT5G67630, AT3G07270, AT4G30000, emb1997, ADCL